AGORA2 Escherichia coli DEC6E: Ubiquinone and other terpenoid-quinone biosynthesis
Organism: Escherichia coli DEC6E
27 reactions and 17 genes.

- 2-Octaprenyl-3-methyl-6-methoxy-1,4-benzoquinone + Nicotinamide adenine dinucleotide phosphate - reduced + O2 → Water + Nicotinamide adenine dinucleotide phosphate + 2-Octaprenyl-3-methyl-5-hydroxy-6-methoxy-1,4-benzoquinone in the cytosol. oxidoreductase (EC 1.14.13.-), encoded by 868164.3.601_16.peg. MetaNetX MNXR60025.
- S-Adenosyl-L-methionine + 2-Octaprenyl-3-methyl-5-hydroxy-6-methoxy-1,4-benzoquinone ⇌ S-Adenosyl-L-homocysteine + Ubiquinone-8 in the cytosol. 3-demethylubiquinone-9 3-o-methyltransferase (EC 2.1.1.64), encoded by 868164.3.2662_11.peg or 868164.3.2662_11.peg. MetaNetX MNXR85363.
- S-Adenosyl-L-homocysteine + Menaquinol 7 + Nicotinamide adenine dinucleotide phosphate → 2-Demethylmenaquinone 7 + S-Adenosyl-L-methionine + Nicotinamide adenine dinucleotide phosphate - reduced in the cytosol. S-adenosylmethione,2-demthylmenaquinone methyltransferase (menaquinone 7), no gene assigned. MetaNetX MNXR93929.
- 2-Demethylmenaquinone 7 + Carbon dioxide + Nicotinamide adenine dinucleotide - reduced + Diphosphate → 1,4-Dihydroxy-2-naphthoate + all-trans-Heptaprenyl diphosphate + Nicotinamide adenine dinucleotide in the cytosol. 1,4-dihydroxy-2-naphthoate polyprenyltransferase (EC 2.5.1.74), no gene assigned. MetaNetX MNXR79883.
- 1,4-Dihydroxy-2-naphthoate + all-trans-Octaprenyl diphosphate → 2-Demethylmenaquinone 8 + Carbon dioxide + proton + Diphosphate in the cytosol. 1,4-dihydroxy-2-naphthoate octaprenyltransferase, encoded by 868164.3.4497.peg.
- 2-Demethylmenaquinone 8 + S-Adenosyl-L-methionine ⇌ S-Adenosyl-L-homocysteine + proton + Menaquinone 8 in the cytosol. S-adenosylmethione:2-demthylmenaquinone methyltransferase (menaquinone 8), encoded by 868164.3.4397.peg. MetaNetX MNXR68360.
- 1,4-Dihydroxy-2-naphthoate + proton + all-trans-Octaprenyl diphosphate → 2-Demethylmenaquinol 8 + Carbon dioxide + Diphosphate in the cytosol. 1,4-dihydroxy-2-naphthoate octaprenyltransferase (EC 2.5.1.74), no gene assigned. MetaNetX MNXR55224.
- 2-Demethylmenaquinol 8 + S-Adenosyl-L-methionine → S-Adenosyl-L-homocysteine + proton + Menaquinol 8 in the cytosol. S-adenosylmethione:2-demthylmenaquinole methyltransferase (menaquinone 8) (EC 2.1.1.163), no gene assigned. MetaNetX MNXR710.
- 2-Octaprenyl-3-methyl-5-hydroxy-6-methoxy-1,4-benzoquinol + S-Adenosyl-L-methionine → S-Adenosyl-L-homocysteine + proton + Ubiquinol-8 in the cytosol. 3-Dimethylubiquinonol 3-methyltransferase (EC 2.1.1.64), no gene assigned. MetaNetX MNXR1632.
- 2-Octaprenyl-6-hydroxyphenol + S-Adenosyl-L-methionine → 2-Octaprenyl-6-methoxyphenol + S-Adenosyl-L-homocysteine + proton in the cytosol. 2-octaprenyl-6-hydroxyphenol methylase (EC 2.1.1.222, 2.1.1.64), encoded by 868164.3.2662_11.peg or 868164.3.2662_11.peg. MetaNetX MNXR3953.
- 2-Octaprenyl-6-methoxyphenol + O2 → 2-Octaprenyl-6-methoxy-1,4-benzoquinone + Water in the cytosol. 2-octaprenyl-6-methoxyphenol hydroxylase (EC 1.14.13.-), encoded by 868164.3.3323.peg. MetaNetX MNXR80794.
- 2-Octaprenyl-6-methoxyphenol + 2 ATP + 3 Water + Nicotinamide adenine dinucleotide → 2-Octaprenyl-6-methoxy-1,4-benzoquinol + 2 ADP + 3 proton + Nicotinamide adenine dinucleotide - reduced + 2 hydrogenphosphate in the cytosol. 2-octaprenyl-6-methoxyphenol hydroxylase (anaerobic) (EC 1.14.13.-), no gene assigned.
- 2-Octaprenyl-6-methoxy-1,4-benzoquinol + S-Adenosyl-L-methionine → 2-Octaprenyl-3-methyl-6-methoxy- 1,4-benzoquinol + S-Adenosyl-L-homocysteine + proton in the cytosol. 2-Octaprenyl-6-methoxy-benzoquinol methylase (EC 2.1.1.201), no gene assigned. MetaNetX MNXR69584.
- 2-Octaprenyl-3-methyl-6-methoxy- 1,4-benzoquinol + 2 ATP + 3 Water + Nicotinamide adenine dinucleotide → 2-Octaprenyl-3-methyl-5-hydroxy-6-methoxy-1,4-benzoquinol + 2 ADP + 3 proton + Nicotinamide adenine dinucleotide - reduced + 2 hydrogenphosphate in the cytosol. 2-Octaprenyl-3-methyl-6-methoxy-1,4-benzoquinol hydroxylase (anaerobic) (EC 1.14.13.-), no gene assigned. MetaNetX MNXR69587.
- chorismate → 4-hydroxybenzoate + Pyruvate in the cytosol. Chorismate pyruvate lyase (EC 4.1.3.40), encoded by 868164.3.4605_1.peg. MetaNetX MNXR1161.
- 4-hydroxybenzoate + all-trans-Octaprenyl diphosphate → 3-Octaprenyl-4-hydroxybenzoate + Diphosphate in the cytosol. Hydroxybenzoate octaprenyltransferase (EC 2.5.1.39), encoded by 868164.3.4606_4.peg. MetaNetX MNXR55621.
- 3-Octaprenyl-4-hydroxybenzoate + proton → 2-Octaprenylphenol + Carbon dioxide in the cytosol. Octaprenyl-hydroxybenzoate decarboxylase (EC 4.1.1.-), encoded by 868164.3.4405_6.peg. MetaNetX MNXR3978.
- 2-Octaprenylphenol + 2 ATP + 3 Water + Nicotinamide adenine dinucleotide → 2-Octaprenyl-6-hydroxyphenol + 2 ADP + 3 proton + Nicotinamide adenine dinucleotide - reduced + 2 hydrogenphosphate in the cytosol. 2-Octaprenylphenol hydroxylase (anaerobic), no gene assigned. MetaNetX MNXR3981.
- 2-Oxoglutarate + proton + Isochorismate ⇌ 2-Succinyl-6-hydroxy-2,4-cyclohexadiene-1-carboxylate + Carbon dioxide + Pyruvate in the cytosol. 2 succinyl 6 hydroxy 2 4 cyclohexadiene 1 carboxylate synthase (EC 4.2.99.20, 2.2.1.9), no gene assigned. MetaNetX MNXR27537.
- 2-Succinyl-6-hydroxy-2,4-cyclohexadiene-1-carboxylate → Water + o-Succinylbenzoate in the cytosol. O-succinylbenzoate-CoA synthase (EC 4.2.1.-), encoded by 868164.3.2695.peg. MetaNetX MNXR4945.
- ATP + Coenzyme A + o-Succinylbenzoate → AMP + Diphosphate + O-Succinylbenzoyl-CoA in the cytosol. o-succinylbenzoate-CoA ligase (EC 6.2.1.26), encoded by 868164.3.2694.peg. MetaNetX MNXR4944.
- proton + O-Succinylbenzoyl-CoA → 1,4-Dihydroxy-2-naphthoyl-CoA + Water in the cytosol. 1,4-dihydroxy-2-naphthoyl-CoA synthase, no gene assigned.
- 1,4-Dihydroxy-2-naphthoyl-CoA + Water → Coenzyme A + 1,4-Dihydroxy-2-naphthoate + proton in the cytosol. 1,4-dihydroxy-2-naphthoyl-CoA hydrolase, encoded by 868164.3.2023.peg.
- O-Succinylbenzoyl-CoA → Coenzyme A + 1,4-Dihydroxy-2-naphthoate in the cytosol. naphthoate synthase (EC 4.1.3.36), encoded by 868164.3.2696.peg or 868164.3.2697.peg. MetaNetX MNXR3857.
- chorismate ⇌ Isochorismate in the cytosol. isochorismate synthase (EC 5.4.99.6), encoded by 868164.3.526.peg or 868164.3.2700.peg. MetaNetX MNXR3070.
- 2-Oxoglutarate + proton + Isochorismate → 2-Succinyl-5-enolpyruvyl-6-hydroxy-3-cyclohexene-1-carboxylate + Carbon dioxide in the cytosol. 2-succinyl-5-enolpyruvyl-6-hydroxy-3-cyclohexene-1-carboxylic-acid synthase (EC 2.2.1.9), encoded by 868164.3.2699.peg. MetaNetX MNXR57284.
- 2-Succinyl-5-enolpyruvyl-6-hydroxy-3-cyclohexene-1-carboxylate → 2-Succinyl-6-hydroxy-2,4-cyclohexadiene-1-carboxylate + Pyruvate in the cytosol. 2-succinyl-6-hydroxy-2,4-cyclohexadiene-1-carboxylate synthase (EC 4.2.99.20), encoded by 868164.3.2698.peg. MetaNetX MNXR57288.

Genes: 868164.3.601_16.peg, 868164.3.3323.peg, 868164.3.4397.peg, 868164.3.4605_1.peg, 868164.3.4497.peg, 868164.3.2662_11.peg, 868164.3.4606_4.peg, 868164.3.526.peg, 868164.3.2700.peg, 868164.3.2023.peg, 868164.3.2696.peg, 868164.3.2697.peg, 868164.3.4405_6.peg, 868164.3.2699.peg, 868164.3.2698.peg, 868164.3.2694.peg, 868164.3.2695.peg